A KEGG organism pathway
Organism: Xanthomonas sp. CFBP 8445 (Prokaryotes > Bacteria > other Gammaproteobacteria > Xanthomonas)
Genes are placed on KEGG's reference pathway by orthology. The organism may not use every step.
Only part of this genome's gene assignments is listed here.

Reactions:
* Succinate + Quinone => Fumarate + Hydroquinone. Quinone + Succinate <=> Hydroquinone + Fumarate (R02164, EC 1.3.5.1). Catalysed by succinate dehydrogenase flavoprotein subunit: sdhA (NUG21_12195); succinate dehydrogenase membrane anchor subunit: sdhD (NUG21_12200).
* Ubiquinone + NADH + H+ => Ubiquinol + NAD+. Ubiquinone + NADH + H+ + 4 H+ <=> Ubiquinol + NAD+ + 4 H+ (R11945, EC 7.1.1.2). Catalysed by NADH-quinone oxidoreductase subunit E: nuoE (NUG21_13615); NADH-quinone oxidoreductase subunit F: nuoF (NUG21_13610); NADH-quinone oxidoreductase subunit H: nuoH (NUG21_13600); NADH-quinone oxidoreductase subunit I: nuoI (NUG21_13595); NADH-quinone oxidoreductase subunit K: nuoK (NUG21_13585); NADH-quinone oxidoreductase subunit L: nuoL (NUG21_13580); NADH-quinone oxidoreductase subunit N: nuoN (NUG21_13570).

Other genes on the map:
* cydX (NUG21_12415): cytochrome bd-I ubiquinol oxidase subunit X [K00424; EC 7.1.1.7]
* ppk1 (NUG21_15750): polyphosphate kinase [K00937; EC 2.7.4.1]
* atpE (NUG21_17975): F-type H+-transporting ATPase subunit c [K02110]
* atpA (NUG21_17960): F-type H+/Na+-transporting ATPase subunit alpha [K02111; EC 7.1.2.2, 7.2.2.1]
* atpD (NUG21_17950): F-type H+/Na+-transporting ATPase subunit beta [K02112; EC 7.1.2.2, 7.2.2.1]
* atpG (NUG21_17955): F-type H+-transporting ATPase subunit gamma [K02115]
* cyoE (NUG21_02575): heme o synthase [K02257; EC 2.5.1.141]
* ctaD (NUG21_02535): cytochrome c oxidase subunit I [K02274; EC 7.1.1.9]
* coxB (NUG21_02530): cytochrome c oxidase subunit II [K02275; EC 7.1.1.9]
* cyoB (NUG21_14850): cytochrome o ubiquinol oxidase subunit I [K02298; EC 7.1.1.3]
* cyoD (NUG21_14840): cytochrome o ubiquinol oxidase subunit IV [K02300]
* ppk2 (NUG21_16325): polyphosphate kinase [K22468; EC 2.7.4.34]

Name of this pathway: Oxidative phosphorylation - Xanthomonas sp. CFBP 8445
KEGG pathway xab00190
Class: Metabolism > Energy metabolism

Modules complete in this genome:
* NADH:quinone oxidoreductase, prokaryotes (M00144)
* Succinate dehydrogenase, prokaryotes (M00149)
* Cytochrome c oxidase, prokaryotes (M00155)
* F-type ATPase, prokaryotes and chloroplasts (M00157)
